One subsystem of 293387.0 (lanl/friendlyNets), a genome-scale metabolic model of Bacillus altitudinis: 6 reactions and 5 genes.
The model file names no subsystems; reactions are grouped by the subsystem or pathway that their identifiers have in BiGG, VMH, KEGG or MetaCyc, so a group may be only a fragment of its pathway.

- Carboxyadenylated-MPT-synthases + PPi → MPT-Synthases + ATP in the cytosol. adenylyltransferase and sulfurtransferase MOCS3 (EC 2.7.7.80), encoded by WP_270108170.1.
- Molybdopterin + 2 MPT-Synthases → H2O + 8-amino-2,12,12-trihydroxy-4,4a,5a,6,9,10,11,11a,12,12a-decahydro-[1,3,2]dioxaphosphinino[4',5':5,6]pyrano[3,2-g]pteridine 2-oxide + 2 Thiocarboxylated-MPT-synthases in the cytosol. thiocarboxylated molybdopterin synthase:cyclic pyranopterin monophosphate sulfurtransferase (EC 2.8.1.12), encoded by ID12_RS11610 [WP_008345161.1].
- 8-amino-2,12,12-trihydroxy-4,4a,5a,6,9,10,11,11a,12,12a-decahydro-[1,3,2]dioxaphosphinino[4',5':5,6]pyrano[3,2-g]pteridine 2-oxide + 2 Thiocarboxylated-MPT-synthases + H2O ⇌ Molybdopterin + 2 C-terminal Gly-Gly residue + 4 H+ in the cytosol. rxn41896_c0 (EC 2.8.1.12), encoded by ID12_RS11610 [WP_008345161.1].
- H2O + (8S)-3',8-cyclo-7,8-dihydroguanosine 5'-triphosphate ⇌ PPi + 8-amino-2,12,12-trihydroxy-4,4a,5a,6,9,10,11,11a,12,12a-decahydro-[1,3,2]dioxaphosphinino[4',5':5,6]pyrano[3,2-g]pteridine 2-oxide in the cytosol. rxn45996_c0 (EC 4.6.1.17), encoded by moaC [WP_026050052.1].
- A(H2) + S-Adenosyl-L-methionine + GTP ⇌ 5'-Deoxyadenosine + an oxidized electron carrier + (8S)-3',8-cyclo-7,8-dihydroguanosine 5'-triphosphate + L-Methionine + H+ in the cytosol. rxn45425_c0 (EC 4.1.99.22), encoded by moaA [WP_017360030.1].
- Molybdate + 5'-O-{[({[(5aR,8R,9aR)-2-amino-4-oxo-6-sulfanyl-7-sulfido-3,5,5a,8,9a,10-hexahydro-4H-pyrano[3,2-g]pteridin-8-yl]methoxy}phosphinato)oxy]phosphinato}adenosine + H+ → Mo-molybdopterin + H2O + AMP in the cytosol. adenylyl-molybdopterin:molybdate molybdate transferase (AMP-forming) (EC 2.10.1.1), encoded by WP_203144297.1.

Subsystem: molybdenum cofactor biosynthesis